199.901 (emmamglass/PATHGENN): Glyoxylate and dicarboxylate metabolism
Organism: Campylobacter concisus
6 reactions and 17 genes.
The model file names no subsystems; reactions are grouped by the subsystem or pathway that their identifiers have in BiGG, VMH, KEGG or MetaCyc, so a group may be only a fragment of its pathway.
The model names genes by KEGG entries, such as hdl:HALDL1_14705. These are probably homologs, not this organism's own genes.

1. Formyltetrahydrofolate Hydrolase, EC 3.5.1.10
   H2O + 10-Formyltetrahydrofolate ⇌ Formate + H+ + Tetrahydrofolate  (cytosol)
   Genes: hdl:HALDL1_14705

2. Nad+ Oxidoreductase, EC 1.17.1.9, 1.2.1.2
   NAD + Formate → NADH + CO2  (cytosol)
   Genes: ars:ADJ73_15355 or cco:CCC13826_0762 or acp:A2cp1_3896 or cco:CCC13826_0760 or ccoc:CCON33237_0328 or cco:CCC13826_0209 or sth:STH3295 or crx:CRECT_0707 or dat:HRM2_01610

3. (R,R)-Tartrate Hydro-Lyase (Oxaloacetate-Forming), EC 4.2.1.32
   Tartrate → H2O + Oxaloacetate  (cytosol)
   Genes: cco:CCC13826_1007 or cco:CCC13826_1006

4. Phosphoglycolate Phosphatase, Glyoxysomal, EC 3.1.3.18
   2-Phosphoglycolate + H2O → Phosphate + Glycolate  (cytosol)
   Genes: cco:CCC13826_0740 or cco:CCC13826_1056

5. Glycolate dehydrogenase (NAD), EC 1.1.1.26, 1.1.1.29, 1.1.99.14
   Glycolate + NAD ⇌ Glyoxalate + NADH + H+  (cytosol)
   Genes: cco:CCC13826_1648

6. (S)-2-Hydroxy-Acid Oxidase, EC 1.1.3.15
   O2 + Glycolate → H2O2 + Glyoxalate  (cytosol)
   Genes: crx:CRECT_1827 or bts:Btus_1991

Genes: cco:CCC13826_1648, hdl:HALDL1_14705, cco:CCC13826_1007, cco:CCC13826_1006, ars:ADJ73_15355, cco:CCC13826_0762, acp:A2cp1_3896, cco:CCC13826_0760, ccoc:CCON33237_0328, cco:CCC13826_0209, sth:STH3295, crx:CRECT_0707, dat:HRM2_01610, crx:CRECT_1827, bts:Btus_1991, cco:CCC13826_0740, cco:CCC13826_1056